Biotin metabolism in Blautia torques ERR1022479
Subsystem of AGORA2 Blautia torques ERR1022479, a genome-scale metabolic model of Blautia torques ERR1022479, version 2.01. It holds 5 reactions and 9 genes.

reaction | equation | compartment | EC | gene rule | PMID
8-amino-7-oxononanoate synthase | L-alanine + proton + Pimeloyl-CoA <-> 8-Amino-7-oxononanoate + Carbon dioxide + Coenzyme A | cytosol | 2.3.1.47 | ERR1022479.contigs.RAST.CDS.3251 | -
adenosylmethionine-8-amino-7-oxononanoate transaminase | 8-Amino-7-oxononanoate + S-Adenosyl-L-methionine <-> S-Adenosyl-4-methylthio-2-oxobutanoate + 7,8-Diaminononanoate | cytosol | 2.6.1.62 | ERR1022479.contigs.RAST.CDS.3252 | -
dethiobiotin synthase | ATP + Carbon dioxide + 7,8-Diaminononanoate -> ADP + Dethiobiotin + 3 proton + hydrogenphosphate | cytosol | 6.3.3.3 | ERR1022479.contigs.RAST.CDS.3253 | -
Biotin synthase | S-Adenosyl-L-methionine + Dethiobiotin + Sulfur -> Biotin + 5-Deoxyadenosine + proton + L-methionine | cytosol | 2.8.1.6 | ERR1022479.contigs.RAST.CDS.5302 or ERR1022479.contigs.RAST.CDS.3712 | -
biotin-carboxyl-carrier-protein:carbon-dioxide ligase (ADP-forming) | Holocarboxylase (biotin covalent bound to Lys residue of apoC) + ATP + Bicarbonate -> ADP + Carboxybiotin-carboxyl-carrier protein + proton + hydrogenphosphate | cytosol | - | ERR1022479.contigs.RAST.CDS.5033 and unknown gene and ERR1022479.contigs.RAST.CDS.5031 and (ERR1022479.contigs.RAST.CDS.880 or ERR1022479.contigs.RAST.CDS.3718) | -

Genes: ERR1022479.contigs.RAST.CDS.3252, ERR1022479.contigs.RAST.CDS.3251, ERR1022479.contigs.RAST.CDS.5033, ERR1022479.contigs.RAST.CDS.5031, ERR1022479.contigs.RAST.CDS.880, ERR1022479.contigs.RAST.CDS.3718, ERR1022479.contigs.RAST.CDS.5302, ERR1022479.contigs.RAST.CDS.3712, ERR1022479.contigs.RAST.CDS.3253